45067.5 (emmamglass/PATHGENN): One carbon pool by folate
Organism: Legionella lansingensis
13 reactions and 12 genes.
The model file names no subsystems; reactions are grouped by the subsystem or pathway that their identifiers have in BiGG, VMH, KEGG or MetaCyc, so a group may be only a fragment of its pathway.
Gene identifiers with a prefix, such as lpil:LIP_0154, appear to be sequence matches in KEGG and can belong to other species.

- 5-Formyltetrahydrofolate + ATP → ADP + Phosphate + 5-10-Methenyltetrahydrofolate in the cytosol. 5-Formyltetrahydrofolate Cyclo-Ligase (EC 6.3.3.2), encoded by lpil:LIP_0154 or llg:44548918_02143.
- H+ + 10-Formyltetrahydrofolate ⇌ 5-10-Methenyltetrahydrofolate + H2O in the cytosol. Methenyltetrahydrofolate Cyclohydrolase (EC 3.5.4.9), encoded by llg:44548918_01005.
- NADPH + 5-10-Methenyltetrahydrofolate ⇌ NADP + 5-10-Methylenetetrahydrofolate in the cytosol. Methylenetetrahydrofolate Dehydrogenase (Nadp+) (EC 1.5.1.5), encoded by llg:44548918_01005.
- 2 H+ + Tetrahydrofolate + N-Formyl-GAR ⇌ GAR + H2O + 5-10-Methenyltetrahydrofolate in the cytosol. N2-Formyl-N1-(5-phospho-D-ribosyl)glycinamide formyltransferase (EC 2.1.2.2), encoded by llg:44548918_00566.
- H+ + 5-Formyltetrahydrofolate → H2O + 5-10-Methenyltetrahydrofolate in the cytosol. RXN-6321 (EC 2.1.2.10), encoded by llg:44548918_00115 or bsed:DN745_17140.
- 10-Formyltetrahydrofolate + L-Methionyl-tRNA ⇌ N-Formylmethionyl-tRNA + H+ + Tetrahydrofolate in the cytosol. 10-Formyltetrahydrofolate:L-methionyl-tRNA N-formyltransferase (EC 2.1.2.9), encoded by exm:U719_10860 or eat:EAT1b_2867 or llg:44548918_02393.
- Folate + 2 NADPH + 2 H+ ⇌ 2 NADP + Tetrahydrofolate in the cytosol. 5,6,7,8-Tetrahydrofolate:Nadp+ Oxidoreductase (EC 1.5.1.3), encoded by llg:44548918_00210 or this:HZT40_08735.
- NADP + Tetrahydrofolate ⇌ NADPH + H+ + Dihydrofolate in the cytosol. 5,6,7,8-tetrahydrofolate:NADP+ oxidoreductase (EC 1.5.1.3), encoded by llg:44548918_00210 or this:HZT40_08735.
- NAD + Dihydrofolate ⇌ NADH + H+ + Folate in the cytosol. Dihydrofolate:NAD+ oxidoreductase (EC 1.5.1.3), encoded by llg:44548918_00210 or this:HZT40_08735.
- 2 NAD + Tetrahydrofolate ⇌ 2 NADH + 2 H+ + Folate in the cytosol. 5,6,7,8-Tetrahydrofolate:NAD+ oxidoreductase (EC 1.5.1.3), encoded by llg:44548918_00210 or this:HZT40_08735.
- NADP + Dihydrofolate ⇌ NADPH + H+ + Folate in the cytosol. Dihydrofolate:NADP+ oxidoreductase (EC 1.5.1.3), encoded by llg:44548918_00210 or this:HZT40_08735.
- NADH + H+ + Dihydrofolate ⇌ NAD + Tetrahydrofolate in the cytosol. 5,6,7,8-Tetrahydrofolate:NAD+ oxidoreductase (EC 1.5.1.3), encoded by llg:44548918_00210 or this:HZT40_08735.
- ATP + Formate + Tetrahydrofolate ⇌ ADP + Phosphate + 10-Formyltetrahydrofolate in the cytosol. Formate--Tetrahydrofolate Ligase (EC 6.3.4.3), encoded by asac:ATHSA_0965.

Genes: exm:U719_10860, eat:EAT1b_2867, llg:44548918_02393, llg:44548918_01005, llg:44548918_00210, this:HZT40_08735, asac:ATHSA_0965, lpil:LIP_0154, llg:44548918_02143, llg:44548918_00115, bsed:DN745_17140, llg:44548918_00566